One subsystem of 553184.4 (emmamglass/ProbioticsAndWomensHealth), a genome-scale metabolic model of Lancefieldella rimae ATCC 49626: 4 reactions and 5 genes.
The model file names no subsystems; reactions are grouped by the subsystem or pathway that their identifiers have in BiGG, VMH, KEGG or MetaCyc, so a group may be only a fragment of its pathway.
Identifiers like hvn:EI420_16845 are KEGG genes, often of other species, which seem to stand in for this genome's matching genes.

1. Cytosol Aminopeptidase, EC 3.4.11.1, 3.4.11.2, 3.4.11.23
   R-S-Cysteinylglycine + H2O <-> Glycine + R-S-Alanine  (cytosol)
   Genes: hvn:EI420_16845 or elm:ELI_3170

2. L-cysteinylglycine dipeptidase, EC 3.4.11.1, 3.4.11.2, 3.4.11.23
   Cys-Gly + H2O <-> L-Cysteine + Glycine  (cytosol)
   Genes: hvn:EI420_16845 or elm:ELI_3170

3. S-adenosylmethioninamine:cadaverine 3-aminopropyltransferase, EC 2.5.1.16
   Cadaverine + S-Adenosylmethioninamine <-> Aminopropylcadaverine + H+ + 5-Methylthioadenosine  (cytosol)
   Genes: dat:HRM2_06250 or pcat:Pcatena_13320

4. GLUTATHIONE PEROXIDASE 6, EC 1.11.1.9
   H2O2 + 2 GSH -> 2 H2O + Oxidized glutathione  (cytosol)
   Genes: apv:Apar_0968

Genes: hvn:EI420_16845, elm:ELI_3170, dat:HRM2_06250, pcat:Pcatena_13320, apv:Apar_0968

Subsystem: Glutathione metabolism